One subsystem of filtered-Reactions.tbl (DriesClose/Validation-PaRMMoSaHN), a genome-scale metabolic model of an organism or community that the file does not name: 20 reactions and 4 genes.

1. Succinyl-CoA:acetyl-CoA C-acyltransferase, EC 2.3.1.9, 2.3.1.16
   CoA + 3-Oxoadipyl-CoA => Acetyl-CoA + Succinyl-CoA  (cytosol)
   Genes: BCPNCO_14705 or BCPNCO_19510

2. acetyl-CoA:propanoyl-CoA 2-C-acetyltransferase, EC 2.3.1.9, 2.3.1.16
   Acetyl-CoA + Propionyl-CoA <=> CoA + 2-Methylacetoacetyl-CoA  (cytosol)
   Genes: BCPNCO_14705 or BCPNCO_19510

3. butanoyl-CoA:acetyl-CoA C-butanoyltransferase, EC 2.3.1.9, 2.3.1.16
   Acetyl-CoA + Butyryl-CoA <=> CoA + 3-Oxohexanoyl-CoA  (cytosol)
   Genes: BCPNCO_14705 or BCPNCO_19510

4. Octanoyl-CoA:acetyl-CoA C-acyltransferase, EC 2.3.1.9, 2.3.1.16
   Acetyl-CoA + Octanoyl-CoA <=> CoA + 3-Oxodecanoyl-CoA  (cytosol)
   Genes: BCPNCO_14705 or BCPNCO_19510

5. myristoyl-CoA:acetylCoA C-myristoyltransferase, EC 2.3.1.9, 2.3.1.16
   Acetyl-CoA + Myristoyl-CoA <=> CoA + 3-Oxopalmitoyl-CoA  (cytosol)
   Genes: BCPNCO_14705 or BCPNCO_19510

6. Decanoyl-CoA:acetyl-CoA C-acyltransferase, EC 2.3.1.9, 2.3.1.16
   Acetyl-CoA + Decanoyl-CoA <=> CoA + 3-Oxododecanoyl-CoA  (cytosol)
   Genes: BCPNCO_14705 or BCPNCO_19510

7. Hexanoyl-CoA:acetyl-CoA C-acyltransferase, EC 2.3.1.9, 2.3.1.16
   Acetyl-CoA + Hexanoyl-CoA <=> CoA + 3-Oxooctanoyl-CoA  (cytosol)
   Genes: BCPNCO_14705 or BCPNCO_19510

8. rxn03796, EC 2.3.1.9, 2.3.1.16
   CoA + Benzoyl acetyl-CoA <=> H+ + Acetyl-CoA + Benzoyl-CoA  (cytosol)
   Genes: BCPNCO_14705 or BCPNCO_19510

9. Acyl-CoA:acetyl-CoA C-acyltransferase, EC 2.3.1.9, 2.3.1.16
   Acetyl-CoA + Acyl-CoA <=> CoA + 3-Oxoacyl-CoA  (cytosol)
   Genes: BCPNCO_14705 or BCPNCO_19510

10. Lauroyl-CoA:acetyl-CoA C-acyltransferase, EC 2.3.1.9, 2.3.1.16
   Acetyl-CoA + Lauroyl-CoA <=> CoA + 3-Oxotetradecanoyl-CoA  (cytosol)
   Genes: BCPNCO_14705 or BCPNCO_19510

11. rxn07681, EC 2.3.1.9, 2.3.1.16
   Acetyl-CoA + OPC6-CoA <=> CoA + 3-Oxo-OPC8-CoA  (cytosol)
   Genes: BCPNCO_14705 or BCPNCO_19510

12. rxn07685, EC 2.3.1.9, 2.3.1.16
   Acetyl-CoA + OPC4-CoA <=> CoA + 3-Oxo-OPC6-CoA  (cytosol)
   Genes: BCPNCO_14705 or BCPNCO_19510

13. rxn07689, EC 2.3.1.9, 2.3.1.16
   Acetyl-CoA + (+)-7-Isojasmonic acid CoA <=> CoA + 3-Oxo-OPC4-CoA  (cytosol)
   Genes: BCPNCO_14705 or BCPNCO_19510

14. rxn07727, EC 2.3.1.9, 2.3.1.16
   Acetyl-CoA + (4Z,7Z,10Z,13Z,16Z,19Z)-Docosahexaenoyl-CoA <=> CoA + (6Z,9Z,12Z,15Z,18Z,21Z)-3-Oxotetracosahexa-6,9,12,15,18,21-enoyl-CoA  (cytosol)
   Genes: BCPNCO_14705 or BCPNCO_19510

15. rxn07743, EC 2.3.1.9, 2.3.1.16
   Acetyl-CoA + (4Z,7Z,10Z,13Z,16Z)-Docosapentaenoyl-CoA <=> CoA + (6Z,9Z,12Z,15Z,18Z)-3-Oxotetracosapenta-6,9,12,15,18-enoyl-CoA  (cytosol)
   Genes: BCPNCO_14705 or BCPNCO_19510

16. 7-methyl-3-oxo-6-octenoyl-CoA:acetyl-CoA C-acyltransferase, EC 2.3.1.9, 2.3.1.16
   CoA + 7-Methyl-3-oxo-6-octenoyl-CoA <=> Acetyl-CoA + 5-Methylhex-4-enoyl-CoA  (cytosol)
   Genes: BCPNCO_14705 or BCPNCO_19510

17. 3-methylcrotonyl-CoA:acetyl-CoA C-acyltransferase, EC 2.3.1.9, 2.3.1.16
   CoA + 5-Methyl-3-oxo-4-hexenoyl-CoA <=> H+ + Acetyl-CoA + Dimethylacryloyl-CoA  (cytosol)
   Genes: BCPNCO_14705 or BCPNCO_19510

18. L-Aspartate-4-semialdehyde:NADP+ oxidoreductase (phosphorylating), EC 1.2.1.11
   Phosphate + NADP + L-Aspartate4-semialdehyde <=> H+ + NADPH + 4-Phospho-L-aspartate  (cytosol)
   Genes: BCPNCO_00135 or BCPNCO_03090

19. acetyl-CoA C-acyltransferase, putative / 3-ketoacyl-CoA thiolase, putative, EC 2.3.1.9, 2.3.1.16
   CoA + 3alpha,7alpha-Dihydroxy-5beta-24-oxocholestanoyl-CoA => Propionyl-CoA + Chenodeoxyglycocholoyl-CoA  (cytosol)
   Genes: BCPNCO_14705 or BCPNCO_19510

20. 3-ketoacyl-CoA thiolase, EC 2.3.1.9, 2.3.1.16
   CoA + 3-Oxostearoyl-CoA => H+ + Acetyl-CoA + Palmitoyl-CoA  (cytosol)
   Genes: BCPNCO_14705 or BCPNCO_19510

Genes: BCPNCO_14705, BCPNCO_19510, BCPNCO_00135, BCPNCO_03090

Subsystem: platensimycin biosynthesis